Path2Models BMID000000142836: Chloroalkane and chloroalkene degradation
Organism: Clostridium botulinum (strain H04402 065 / Type A5)
3 reactions and 2 genes.
The model assigns no subsystems; reactions are grouped by the KEGG pathway of their KEGG reaction, so a group may be only a fragment of its pathway. Arrows are two-way because the pipeline did not curate directions.

1. reduced ferredoxin:acetylene oxidoreductase (ATP-hydrolysing), EC 1.18.6.1
   2 H(+) + reduced ferredoxin + H2O + ATP + acetylene <-> oxidized ferredoxin + ADP + phosphate + ethene  (intracellular)
   Genes: H04402_00764

2. trans-3-Chloro-2-propene-1-ol:NAD+ oxidoreductase, EC 1.1.1.1
   H(+) + NADH(2-) + trans-3-Chloroallyl aldehyde <-> 3-chloroprop-2-en-1-ol + NAD(+)  (intracellular)
   Genes: H04402_00353

3. cis-3-chloro-2-propene-1-ol:NAD+ oxidoreductase, EC 1.1.1.1
   H(+) + NADH(2-) + cis-3-Chloroallyl aldehyde <-> cis-3-chloroprop-2-en-1-ol + NAD(+)  (intracellular)
   Genes: H04402_00353